A KEGG organism pathway
Organism: Corynebacterium kutscheri (Prokaryotes > Bacteria > Actinomycetota > Corynebacterium) (part 2 of 2)
The steps and any description are KEGG's general ones. This genome's genes are matched to them by orthology.

[Further reactions]
  L-Methionine <=> S-Adenosyl-L-methionine. Orthophosphate + Diphosphate + S-Adenosyl-L-methionine <=> ATP + L-Methionine + H2O (R00177, EC 2.5.1.6). Catalysed by S-adenosylmethionine synthetase: metK (UL82_05620).
  Fe-coproporphyrin III <=> Heme. Fe-coproporphyrin III + 2 Hydrogen peroxide <=> Heme + 2 CO2 + 4 H2O (R11522, EC 1.3.98.5). Catalysed by hydrogen peroxide-dependent heme synthase: UL82_05975.
  L-Arogenate <=> L-Phenylalanine. L-Arogenate <=> L-Phenylalanine + H2O + CO2 (R00691, EC 4.2.1.51). Catalysed by prephenate dehydratase: pheA.
  trans,trans-Farnesyl diphosphate <=> di-trans,poly-cis-Undecaprenyl diphosphate. trans,trans-Farnesyl diphosphate + 8 Isopentenyl diphosphate <=> di-trans,poly-cis-Undecaprenyl diphosphate + 8 Diphosphate (R06447, EC 2.5.1.31). Catalysed by undecaprenyl diphosphate synthase: uppS2 (UL82_03730).
  Acetyl-CoA <=> Malonyl-CoA. ATP + Acetyl-CoA + HCO3- <=> ADP + Orthophosphate + Malonyl-CoA (R00742, EC 6.4.1.2). Catalysed by acetyl-CoA/propionyl-CoA/long-chain acyl-CoA carboxylase, biotin carboxylase, biotin carboxyl carrier protein: bccA (UL82_02255).
  Acetaldehyde <=> Acetate. Acetaldehyde + NADP+ + H2O <=> Acetate + NADPH + H+ (R00711, EC 1.2.1.-). Catalysed by aldehyde dehydrogenase: aldA (UL82_09520).
  Pyruvate <=> Phosphoenolpyruvate. ATP + Pyruvate <=> ADP + Phosphoenolpyruvate (R00200, EC 2.7.1.40). Catalysed by pyruvate kinase: pyk (UL82_06720).
  Pyruvate <=> Acetyl-CoA. Pyruvate + CoA + NAD+ <=> Acetyl-CoA + CO2 + NADH + H+ (R00209, EC 1.2.1.104). Catalysed by pyruvate dehydrogenase E1 component: aceE (UL82_03790); dihydrolipoyl dehydrogenase: lpd; pyruvate dehydrogenase E2 component (dihydrolipoyllysine-residue acetyltransferase): aceF (UL82_07215).
  Oxaloacetate <=> Phosphoenolpyruvate. GTP + Oxaloacetate <=> GDP + Phosphoenolpyruvate + CO2 (R00431, EC 4.1.1.32). Catalysed by phosphoenolpyruvate carboxykinase (GTP): pckG (UL82_09880).
  Oxaloacetate <=> Phosphoenolpyruvate. ITP + Oxaloacetate <=> IDP + Phosphoenolpyruvate + CO2 (R00726, EC 4.1.1.32). Catalysed by phosphoenolpyruvate carboxykinase (GTP): pckG.
  L-Tyrosine <=> 3-(4-Hydroxyphenyl)pyruvate. L-Tyrosine + 2-Oxoglutarate <=> 3-(4-Hydroxyphenyl)pyruvate + L-Glutamate (R00734, EC 2.6.1.9). Catalysed by histidinol-phosphate aminotransferase: pat, UL82_03825, hisC.
  Isopentenyl diphosphate + Geranyl diphosphate <=> 2-cis,6-trans-Farnesyl diphosphate. Geranyl diphosphate + Isopentenyl diphosphate <=> 2-cis,6-trans-Farnesyl diphosphate + Diphosphate (R08528, EC 2.5.1.68). Catalysed by short-chain Z-isoprenyl diphosphate synthase: uppS1 (UL82_08070).
  Dimethylallyl diphosphate <=> tRNA containing 6-isopentenyladenosine. Dimethylallyl diphosphate + tRNA adenine <=> Diphosphate + tRNA containing 6-isopentenyladenosine (R01122, EC 2.5.1.75). Catalysed by tRNA dimethylallyltransferase: miaA (UL82_06190).
  Dimethylallyl diphosphate <=> 1-Hydroxy-2-methyl-2-butenyl 4-diphosphate. Dimethylallyl diphosphate + 2 Oxidized ferredoxin + H2O <=> 1-Hydroxy-2-methyl-2-butenyl 4-diphosphate + 2 Reduced ferredoxin + 2 H+ (R08210, EC 1.17.7.4). Catalysed by 4-hydroxy-3-methylbut-2-en-1-yl diphosphate reductase: ispH.
  (S)-2-Acetolactate <=> (R)-Acetoin. (S)-2-Acetolactate <=> (R)-Acetoin + CO2 (R02948, EC 4.1.1.5). Catalysed by acetolactate decarboxylase: alsD (UL82_07735).
  L-Valine <=> 3-Methyl-2-oxobutanoic acid. L-Valine + Pyruvate <=> 3-Methyl-2-oxobutanoic acid + L-Alanine (R01215, EC 2.6.1.66). Catalysed by alanine-synthesizing transaminase: aspC (UL82_09630).
  2-Oxoglutarate <=> Succinyl-CoA. 2-Oxoglutarate + CoA + NAD+ <=> Succinyl-CoA + CO2 + NADH + H+ (R08549, EC 1.2.1.105). Catalysed by dihydrolipoyl dehydrogenase: lpd; multifunctional 2-oxoglutarate metabolism enzyme: odhA (UL82_07655).
  L-Glutamate <=> L-Glutamyl 5-phosphate. ATP + L-Glutamate <=> ADP + L-Glutamyl 5-phosphate (R00239, EC 2.7.2.11). Catalysed by glutamate 5-kinase: proB (UL82_03480).
  L-Glutamate <=> N-Acetyl-L-glutamate. Acetyl-CoA + L-Glutamate <=> CoA + N-Acetyl-L-glutamate (R00259, EC 2.3.1.1). Catalysed by N-acetylglutamate synthase: UL82_09320.
  Uroporphyrinogen I <=> Coproporphyrinogen I. Uroporphyrinogen I <=> Coproporphyrinogen I + 4 CO2 (R04972, EC 4.1.1.37). Catalysed by uroporphyrinogen decarboxylase: hemE.
  Coproporphyrinogen III <=> Coproporphyrin III. Coproporphyrinogen III + 3 Oxygen <=> Coproporphyrin III + 3 Hydrogen peroxide (R04178, EC 1.3.3.15). Catalysed by protoporphyrinogen/coproporphyrinogen III oxidase: hemY.
  Protoporphyrin <=> Magnesium protoporphyrin. ATP + Protoporphyrin + Magnesium cation + H2O <=> ADP + Orthophosphate + Magnesium protoporphyrin + 2 H+ (R03877, EC 6.6.1.1). Catalysed by magnesium chelatase subunit I: UL82_06445.
  Heme <=> Heme O. Heme + H2O + trans,trans-Farnesyl diphosphate <=> Heme O + Diphosphate (R07411, EC 2.5.1.141). Catalysed by heme o synthase: ctaB (UL82_05495).
  Heme O <=> Heme A. Heme O + H2O + 2 Acceptor <=> Heme A + 2 Reduced acceptor (R07412, EC 1.17.99.9). Catalysed by heme a synthase: ctaA (UL82_05490).
  Heme <=> Biliverdin. Heme + 6 Reduced ferredoxin + 3 Oxygen + 6 H+ <=> Biliverdin + Fe2+ + CO + 6 Oxidized ferredoxin + 3 H2O (R11579, EC 1.14.15.20). Catalysed by heme oxygenase (biliverdin-producing, ferredoxin): hmuO (UL82_03880).
  3-Phospho-D-glycerate <=> 3-Phospho-D-glyceroyl phosphate. ATP + 3-Phospho-D-glycerate <=> ADP + 3-Phospho-D-glyceroyl phosphate (R01512, EC 2.7.2.3). Catalysed by phosphoglycerate kinase: pgk (UL82_05540).
  3-Phospho-D-glycerate <=> 3-Phosphonooxypyruvate. 3-Phospho-D-glycerate + NAD+ <=> 3-Phosphonooxypyruvate + NADH + H+ (R01513, EC 1.1.1.95). Catalysed by D-3-phosphoglycerate dehydrogenase / 2-oxoglutarate reductase: serA (UL82_04175).
  L-Serine <=> Pyruvate. L-Serine <=> Pyruvate + Ammonia (R00220, EC 4.3.1.17, 4.3.1.19). Catalysed by L-serine dehydratase: tdcG (UL82_01720), sdaA (UL82_05785); threonine dehydratase: ilvA (UL82_06850).
  L-Serine <=> O-Phospho-L-serine. O-Phospho-L-serine + H2O <=> L-Serine + Orthophosphate (R00582, EC 3.1.3.3). Catalysed by phosphoserine phosphatase: serB (UL82_03070).
  O-Phospho-L-serine <=> 3-Phosphonooxypyruvate. O-Phospho-L-serine + 2-Oxoglutarate <=> 3-Phosphonooxypyruvate + L-Glutamate (R04173, EC 2.6.1.52). Catalysed by phosphoserine aminotransferase: serC (UL82_08630).
  L-Homocysteine <=> L-Methionine. 5-Methyltetrahydrofolate + L-Homocysteine <=> Tetrahydrofolate + L-Methionine (R00946, EC 2.1.1.13). Catalysed by 5-methyltetrahydrofolate--homocysteine methyltransferase: metH (UL82_05250).
  2-(2'-Methylthio)ethylmalic acid <=> 3-(2'-Methylthio)ethylmalic acid (R08620, EC 4.2.1.170). Catalysed by 3-isopropylmalate/(R)-2-methylmalate dehydratase large subunit: leuC.
  2-Oxo-5-methylthiopentanoic acid <=> Homomethionine. 2-Oxo-5-methylthiopentanoic acid + L-Amino acid <=> Homomethionine + 2-Oxo acid (R08622, EC 2.6.1.-). Catalysed by branched-chain amino acid aminotransferase: ilvE.
  D-Glycerate <=> 2-Phospho-D-glycerate. D-Glycerate + ATP <=> 2-Phospho-D-glycerate + ADP (R08572, EC 2.7.1.165). Catalysed by glycerate 2-kinase: UL82_06695.
  2-Phospho-D-glycerate <=> Phosphoenolpyruvate. 2-Phospho-D-glycerate <=> Phosphoenolpyruvate + H2O (R00658, EC 4.2.1.11). Catalysed by enolase 1/2/3: eno (UL82_08160).
  2-Phospho-D-glycerate <=> 3-Phospho-D-glycerate (R01518, EC 5.4.2.11). Catalysed by 2,3-bisphosphoglycerate-dependent phosphoglycerate mutase: gpmA (UL82_01195).
  Ammonia <=> Carbamoyl phosphate. ATP + Ammonia + HCO3- <=> ADP + Carbamoyl phosphate + H2O (R00150, EC 2.7.2.2). Catalysed by carbamate kinase: arcC (UL82_00535).
  Ammonia <=> L-Glutamine. L-Glutamine + H2O <=> L-Glutamate + Ammonia (R00256, EC 3.5.1.2, 6.3.5.5). Catalysed by glutaminase: glsA (UL82_03170); carbamoyl-phosphate synthase large subunit: carB; carbamoyl-phosphate synthase small subunit: carA; phosphoribosylformylglycinamidine synthase subunit PurQ / glutaminase: purQ (UL82_02805).
  L-Proline <=> (S)-1-Pyrroline-5-carboxylate. L-Proline + NAD+ <=> (S)-1-Pyrroline-5-carboxylate + NADH + H+ (R01248, EC 1.5.1.2). Catalysed by pyrroline-5-carboxylate reductase: proC (UL82_01225).
  L-Proline <=> (S)-1-Pyrroline-5-carboxylate. L-Proline + NADP+ <=> (S)-1-Pyrroline-5-carboxylate + NADPH + H+ (R01251, EC 1.5.1.2). Catalysed by pyrroline-5-carboxylate reductase: proC.
  ATP + Glycerol <=> ADP + sn-Glycerol 3-phosphate (R00847, EC 2.7.1.30). Catalysed by glycerol kinase: glpK (UL82_10030).
  Links sn-Glycerol 3-phosphate and Glycerol. sn-Glycerol 3-phosphate + H2O <=> Glycerol + Orthophosphate (R00841, EC 3.1.3.21). Catalysed by glycerol-1-phosphatase: UL82_04845.
  Links Triacylglycerol and 1,2-Diacyl-sn-glycerol. Triacylglycerol + H2O <=> 1,2-Diacyl-sn-glycerol + Fatty acid (R02250, EC 3.1.1.3). Catalysed by triacylglycerol lipase: lip (UL82_00255).
  Phosphatidate <=> CDP-diacylglycerol. CTP + Phosphatidate <=> Diphosphate + CDP-diacylglycerol (R01799, EC 2.7.7.41). Catalysed by phosphatidate cytidylyltransferase: cdsA (UL82_06515).
  Phosphatidate <=> 1-Acyl-sn-glycerol 3-phosphate. Phosphatidate + CoA <=> 1-Acyl-sn-glycerol 3-phosphate + Acyl-CoA (R02241, EC 2.3.1.51). Catalysed by 1-acyl-sn-glycerol-3-phosphate acyltransferase: UL82_07085.
  Links Triacylglycerol and 1,2-Diacyl-sn-glycerol. Triacylglycerol + CoA <=> 1,2-Diacyl-sn-glycerol + Acyl-CoA (R02251, EC 2.3.1.20). Catalysed by diacylglycerol O-acyltransferase / trehalose O-mycolyltransferase / mycolyltransferase Ag85: UL82_09950.
  ADP <=> ATP. ATP + NDP <=> ADP + Nucleoside triphosphate (R00331, EC 2.7.4.6). Catalysed by nucleoside-diphosphate kinase: ndk (UL82_03435).
  L-Glutamate 5-semialdehyde <=> L-Glutamyl 5-phosphate. L-Glutamate 5-semialdehyde + Orthophosphate + NADP+ <=> L-Glutamyl 5-phosphate + NADPH + H+ (R03313, EC 1.2.1.41). Catalysed by glutamate-5-semialdehyde dehydrogenase: proA (UL82_03485).
  sn-Glycerol 3-phosphate <=> Glycerone phosphate. sn-Glycerol 3-phosphate + NAD+ <=> Glycerone phosphate + NADH + H+ (R00842, EC 1.1.1.94). Catalysed by glycerol-3-phosphate dehydrogenase (NAD(P)+): gpsA (UL82_04350).
  sn-Glycerol 3-phosphate <=> Glycerone phosphate. sn-Glycerol 3-phosphate + NADP+ <=> Glycerone phosphate + NADPH + H+ (R00844, EC 1.1.1.94). Catalysed by glycerol-3-phosphate dehydrogenase (NAD(P)+): gpsA.
  D-Ribulose 5-phosphate <=> D-Xylulose 5-phosphate (R01529, EC 5.1.3.1). Catalysed by ribulose-phosphate 3-epimerase: rpe (UL82_05595).
  2-Polyprenyl-6-methoxy-1,4-benzoquinone <=> 2-Polyprenyl-3-methyl-6-methoxy-1,4-benzoquinone. 2-Polyprenyl-6-methoxy-1,4-benzoquinone + S-Adenosyl-L-methionine <=> 2-Polyprenyl-3-methyl-6-methoxy-1,4-benzoquinone + S-Adenosyl-L-homocysteine (R08774). Catalysed by demethylmenaquinone methyltransferase / 2-methoxy-6-polyprenyl-1,4-benzoquinol methylase: ubiE.
  D-Fructose 6-phosphate <=> D-Fructose 1,6-bisphosphate. ATP + D-Fructose 6-phosphate <=> ADP + D-Fructose 1,6-bisphosphate (R00756, EC 2.7.1.11). Catalysed by ATP-dependent phosphofructokinase / diphosphate-dependent phosphofructokinase: pfkA (UL82_04060).
  D-Fructose 1,6-bisphosphate <=> Glycerone phosphate + D-Glyceraldehyde 3-phosphate (R01068, EC 4.1.2.13). Catalysed by fructose-bisphosphate aldolase, class II: fba (UL82_09425).
  D-Glyceraldehyde 3-phosphate <=> Glycerone phosphate (R01015, EC 5.3.1.1). Catalysed by triosephosphate isomerase (TIM): tpiA (UL82_05535).
  D-Glyceraldehyde 3-phosphate <=> 3-Phospho-D-glyceroyl phosphate. D-Glyceraldehyde 3-phosphate + Orthophosphate + NAD+ <=> 3-Phospho-D-glyceroyl phosphate + NADH + H+ (R01061, EC 1.2.1.12). Catalysed by glyceraldehyde 3-phosphate dehydrogenase (phosphorylating): gap (UL82_05545), gapB (UL82_08265).
  D-Glyceraldehyde 3-phosphate + D-Fructose 6-phosphate <=> D-Erythrose 4-phosphate + D-Xylulose 5-phosphate. D-Fructose 6-phosphate + D-Glyceraldehyde 3-phosphate <=> D-Erythrose 4-phosphate + D-Xylulose 5-phosphate (R01067, EC 2.2.1.1). Catalysed by transketolase: tkt (UL82_05500).
  D-Glyceraldehyde 3-phosphate + Sedoheptulose 7-phosphate <=> D-Xylulose 5-phosphate + D-Ribose 5-phosphate. Sedoheptulose 7-phosphate + D-Glyceraldehyde 3-phosphate <=> D-Ribose 5-phosphate + D-Xylulose 5-phosphate (R01641, EC 2.2.1.1). Catalysed by transketolase: tkt.
  D-Ribose 5-phosphate <=> 5-Phospho-alpha-D-ribose 1-diphosphate. ATP + D-Ribose 5-phosphate <=> AMP + 5-Phospho-alpha-D-ribose 1-diphosphate (R01049, EC 2.7.6.1). Catalysed by ribose-phosphate pyrophosphokinase: prs (UL82_08205).
  D-Ribose 5-phosphate <=> D-Ribulose 5-phosphate (R01056, EC 5.3.1.6). Catalysed by ribose 5-phosphate isomerase B: rpiB (UL82_03360).
  D-Glyceraldehyde 3-phosphate + Sedoheptulose 7-phosphate <=> D-Erythrose 4-phosphate + D-Fructose 6-phosphate. Sedoheptulose 7-phosphate + D-Glyceraldehyde 3-phosphate <=> D-Erythrose 4-phosphate + D-Fructose 6-phosphate (R08575, EC 2.2.1.2). Catalysed by transaldolase: tal (UL82_05505).
  D-Fructose 6-phosphate <=> D-Fructose 1,6-bisphosphate. D-Fructose 1,6-bisphosphate + H2O <=> D-Fructose 6-phosphate + Orthophosphate (R00762, EC 3.1.3.11). Catalysed by fructose-1,6-bisphosphatase II: glpX (UL82_07995).
  D-Fructose 6-phosphate <=> D-Fructose 1,6-bisphosphate. Diphosphate + D-Fructose 6-phosphate <=> Orthophosphate + D-Fructose 1,6-bisphosphate (R00764, EC 2.7.1.90). Catalysed by ATP-dependent phosphofructokinase / diphosphate-dependent phosphofructokinase: pfkA.
  2-Oxoadipate <=> Glutaryl-CoA. 2-Oxoadipate + CoA + NAD+ <=> Glutaryl-CoA + CO2 + NADH + H+ (R01933, EC 1.2.1.-). Catalysed by dihydrolipoyl dehydrogenase: lpd.
  Indole <=> L-Tryptophan. L-Serine + Indole <=> L-Tryptophan + H2O (R00674, EC 4.2.1.20). Catalysed by tryptophan synthase alpha chain: trpA; tryptophan synthase beta chain: trpB.
  L-Arginine <=> L-Citrulline. L-Arginine + H2O <=> L-Citrulline + Ammonia (R00552, EC 3.5.3.6). Catalysed by arginine deiminase: arcA (UL82_00525).
  Propanoyl-CoA <=> (S)-Methylmalonyl-CoA. ATP + Propanoyl-CoA + HCO3- <=> ADP + Orthophosphate + (S)-Methylmalonyl-CoA (R01859, EC 6.4.1.3). Catalysed by acetyl-CoA/propionyl-CoA/long-chain acyl-CoA carboxylase, biotin carboxylase, biotin carboxyl carrier protein: bccA; propionyl-CoA/long-chain acyl-CoA carboxylase carboxyl transferase subunit: UL82_02285, UL82_02290; acyl-CoA carboxylase epsilon subunit: UL82_02280.
  Prephenate <=> 3-(4-Hydroxyphenyl)pyruvate. Prephenate + NAD+ <=> 3-(4-Hydroxyphenyl)pyruvate + CO2 + NADH + H+ (R01728, EC 1.3.1.12). Catalysed by prephenate dehydrogenase: tyrA (UL82_00585).
  Isocitrate <=> Oxalosuccinate. Isocitrate + NADP+ <=> Oxalosuccinate + NADPH + H+ (R01899, EC 1.1.1.42). Catalysed by isocitrate dehydrogenase: icd (UL82_02175).
  Oxalosuccinate <=> 2-Oxoglutarate. Oxalosuccinate <=> 2-Oxoglutarate + CO2 (R00268, EC 1.1.1.42). Catalysed by isocitrate dehydrogenase: icd.
  (S)-Malate <=> Oxaloacetate. (S)-Malate + Quinone <=> Oxaloacetate + Hydroquinone (R00361, EC 1.1.5.4). Catalysed by malate dehydrogenase (quinone): mqo (UL82_06450).
  (S)-Malate <=> Fumarate. (S)-Malate <=> Fumarate + H2O (R01082, EC 4.2.1.2). Catalysed by fumarate hydratase, class II: fumC (UL82_08000).
  D-Glucose 1-phosphate <=> alpha-D-Glucose 6-phosphate (R00959, EC 5.4.2.2). Catalysed by phosphoglucomutase: pgm (UL82_02990).
  alpha-D-Glucose 6-phosphate <=> beta-D-Glucose 6-phosphate (R02739, EC 5.3.1.9). Catalysed by glucose-6-phosphate isomerase: pgi (UL82_08515).
  beta-D-Glucose 6-phosphate <=> D-Glucono-1,5-lactone 6-phosphate. beta-D-Glucose 6-phosphate + NADP+ <=> D-Glucono-1,5-lactone 6-phosphate + NADPH + H+ (R02736, EC 1.1.1.363, 1.1.1.49). Catalysed by glucose-6-phosphate 1-dehydrogenase: zwf (UL82_05510).
  6-Phospho-D-gluconate <=> D-Ribulose 5-phosphate. 6-Phospho-D-gluconate + NADP+ <=> D-Ribulose 5-phosphate + CO2 + NADPH + H+ (R01528, EC 1.1.1.44). Catalysed by 6-phosphogluconate dehydrogenase: yqjI (UL82_05025).
  6-Phospho-D-gluconate <=> D-Ribulose 5-phosphate. 6-Phospho-D-gluconate + NAD+ <=> D-Ribulose 5-phosphate + CO2 + NADH + H+ (R10221, EC 1.1.1.343). Catalysed by 6-phosphogluconate dehydrogenase: yqjI.
  beta-D-Glucose 6-phosphate <=> D-Glucono-1,5-lactone 6-phosphate. beta-D-Glucose 6-phosphate + NAD+ <=> D-Glucono-1,5-lactone 6-phosphate + NADH + H+ (R10907, EC 1.1.1.363). Catalysed by glucose-6-phosphate 1-dehydrogenase: zwf.
  alpha-D-Glucose 6-phosphate <=> beta-D-Fructose 6-phosphate (R02740, EC 5.3.1.9). Catalysed by glucose-6-phosphate isomerase: pgi.
  alpha-D-Glucose 6-phosphate <=> D-Fructose 6-phosphate (R13199, EC 5.3.1.9). Catalysed by glucose-6-phosphate isomerase: pgi.
  D-Glucose 1-phosphate <=> D-Glucose 6-phosphate (R08639, EC 5.4.2.2). Catalysed by phosphoglucomutase: pgm.
  D-Glucose 6-phosphate <=> D-Glucose. ATP + D-Glucose <=> ADP + D-Glucose 6-phosphate (R00299, EC 2.7.1.2). Catalysed by glucokinase: glk (UL82_07090), UL82_09140.
  D-Gluconic acid <=> 6-Phospho-D-gluconate. ATP + D-Gluconic acid <=> ADP + 6-Phospho-D-gluconate (R01737, EC 2.7.1.12). Catalysed by gluconokinase: UL82_10485.
  D-Glucose 6-phosphate <=> D-Fructose 6-phosphate (R00771, EC 5.3.1.9). Catalysed by glucose-6-phosphate isomerase: pgi.
  1D-myo-Inositol 3-phosphate <=> myo-Inositol. 1D-myo-Inositol 3-phosphate + H2O <=> myo-Inositol + Orthophosphate (R01187, EC 3.1.3.25). Catalysed by myo-inositol-1(or 4)-monophosphatase: suhB (UL82_06025), impA (UL82_06750).
  Starch <=> D-Glucose 1-phosphate. Starch + Orthophosphate <=> Amylose + D-Glucose 1-phosphate (R02111, EC 2.4.1.1). Catalysed by glycogen phosphorylase: UL82_06715; 4-alpha-glucanotransferase: malQ (UL82_03665); pullulanase: UL82_01675.
  Succinate <=> Fumarate. Quinone + Succinate <=> Hydroquinone + Fumarate (R02164, EC 1.3.5.1). Catalysed by succinate dehydrogenase flavoprotein subunit: sdhA (UL82_01130); succinate dehydrogenase iron-sulfur subunit: UL82_01135; succinate dehydrogenase cytochrome b subunit: UL82_01125.
  Succinate <=> Succinyl-CoA. Succinyl-CoA + Acetate <=> Acetyl-CoA + Succinate (R10343, EC 2.8.3.18). Catalysed by succinyl-CoA:acetate CoA-transferase: cat1 (UL82_02895).
  L-Threonine <=> Glycine. L-Threonine <=> Glycine + Acetaldehyde (R00751, EC 4.1.2.48). Catalysed by threonine aldolase: UL82_08775.
  L-Threonine <=> 2-Oxobutanoate. L-Threonine <=> 2-Oxobutanoate + Ammonia (R00996, EC 4.3.1.19). Catalysed by threonine dehydratase: ilvA.
  Fe-coproporphyrin III <=> Coproporphyrin III. Fe-coproporphyrin III + 2 H+ <=> Coproporphyrin III + Fe2+ (R11329, EC 4.99.1.9). Catalysed by protoporphyrin/coproporphyrin ferrochelatase: hemH.
  Aminofructose 6-phosphate <=> Iminoerythrose 4-phosphate. Aminofructose 6-phosphate + D-Ribose 5-phosphate <=> Iminoerythrose 4-phosphate + Sedoheptulose 7-phosphate (R06590, EC 2.2.1.1). Catalysed by transketolase: tkt.
  AMP <=> ADP. ATP + AMP <=> 2 ADP (R00127, EC 2.7.4.3). Catalysed by adenylate kinase: adk (UL82_01820).
  IMP <=> 1-(5'-Phosphoribosyl)-5-formamido-4-imidazolecarboxamide. IMP + H2O <=> 1-(5'-Phosphoribosyl)-5-formamido-4-imidazolecarboxamide (R01127, EC 3.5.4.10). Catalysed by phosphoribosylaminoimidazolecarboxamide formyltransferase / IMP cyclohydrolase: purH (UL82_08480).
  IMP <=> Xanthosine 5'-phosphate. IMP + NAD+ + H2O <=> Xanthosine 5'-phosphate + NADH + H+ (R01130, EC 1.1.1.205). Catalysed by IMP dehydrogenase: guaB (UL82_02040), UL82_02045.
  Xanthosine 5'-phosphate <=> Xanthine. Xanthosine 5'-phosphate + Diphosphate <=> Xanthine + 5-Phospho-alpha-D-ribose 1-diphosphate (R02142, EC 2.4.2.8). Catalysed by hypoxanthine phosphoribosyltransferase: UL82_02555.
  Xanthosine 5'-phosphate <=> Xanthosine. Xanthosine 5'-phosphate + H2O <=> Xanthosine + Orthophosphate (R02719, EC 3.1.3.5). Catalysed by 5'-nucleotidase: UL82_09800.
  Xanthosine <=> Xanthine. Xanthosine + Orthophosphate <=> Xanthine + alpha-D-Ribose 1-phosphate (R02297, EC 2.4.2.1). Catalysed by purine-nucleoside phosphorylase: deoD (UL82_04430).
  L-Asparagine <=> L-Aspartate. L-Asparagine + H2O <=> L-Aspartate + Ammonia (R00485, EC 3.5.1.1). Catalysed by L-asparaginase: UL82_01730, UL82_06915.
  L-Asparagine <=> L-Aspartate. ATP + L-Aspartate + L-Glutamine + H2O <=> AMP + Diphosphate + L-Asparagine + L-Glutamate (R00578, EC 6.3.5.4). Catalysed by asparagine synthase (glutamine-hydrolysing): asnB (UL82_07170).
  (S)-Lactate <=> Pyruvate. (S)-Lactate + NAD+ <=> Pyruvate + NADH + H+ (R00703, EC 1.1.1.27). Catalysed by L-lactate dehydrogenase: ldh (UL82_10100).
  Ethanol <=> Acetaldehyde. Ethanol + NADP+ <=> Acetaldehyde + NADPH + H+ (R00746, EC 1.1.1.2). Catalysed by alcohol dehydrogenase (NADP+): adhA (UL82_04030).
  Ethanol <=> Acetaldehyde. Ethanol + NAD+ <=> Acetaldehyde + NADH + H+ (R00754, EC 1.1.1.1). Catalysed by alcohol dehydrogenase, propanol-preferring: adh (UL82_09515).
  5-Phosphoribosylamine <=> 5-Phospho-alpha-D-ribose 1-diphosphate. 5-Phosphoribosylamine + Diphosphate + L-Glutamate <=> L-Glutamine + 5-Phospho-alpha-D-ribose 1-diphosphate + H2O (R01072, EC 2.4.2.14). Catalysed by amidophosphoribosyltransferase: purF (UL82_02835).
  L-Leucine <=> 4-Methyl-2-oxopentanoate. L-Leucine + 2-Oxoglutarate <=> 4-Methyl-2-oxopentanoate + L-Glutamate (R01090, EC 2.6.1.42). Catalysed by branched-chain amino acid aminotransferase: ilvE.
  beta-D-Glucose <=> beta-D-Glucose 6-phosphate. ATP + beta-D-Glucose <=> ADP + beta-D-Glucose 6-phosphate (R01600, EC 2.7.1.2). Catalysed by glucokinase: glk, UL82_09140.
  beta-D-Glucose <=> beta-D-Glucose 6-phosphate. Polyphosphate + beta-D-Glucose <=> Polyphosphate + beta-D-Glucose 6-phosphate (R02187, EC 2.7.1.63). Catalysed by polyphosphate glucokinase: ppgK (UL82_06030).
  Apo-[acyl-carrier protein] <=> Acyl-carrier protein. CoA + Apo-[acyl-carrier protein] <=> Adenosine 3',5'-bisphosphate + Acyl-carrier protein (R01625, EC 2.7.8.7). Catalysed by holo-[acyl-carrier protein] synthase: UL82_07785.
  alpha-D-Glucose <=> alpha-D-Glucose 6-phosphate. ATP + alpha-D-Glucose <=> ADP + alpha-D-Glucose 6-phosphate (R01786, EC 2.7.1.2). Catalysed by glucokinase: glk, UL82_09140.
  alpha-D-Glucose <=> alpha-D-Glucose 6-phosphate. Polyphosphate + alpha-D-Glucose <=> Polyphosphate + alpha-D-Glucose 6-phosphate (R02189, EC 2.7.1.63). Catalysed by polyphosphate glucokinase: ppgK.
  5-Phosphoribosylamine <=> 5'-Phosphoribosylglycinamide. ATP + 5-Phosphoribosylamine + Glycine <=> ADP + Orthophosphate + 5'-Phosphoribosylglycinamide (R04144, EC 6.3.4.13). Catalysed by phosphoribosylamine---glycine ligase: purD (UL82_02780).
  5'-Phosphoribosylglycinamide <=> 5'-Phosphoribosyl-N-formylglycinamide. 10-Formyltetrahydrofolate + 5'-Phosphoribosylglycinamide <=> Tetrahydrofolate + 5'-Phosphoribosyl-N-formylglycinamide (R04325, EC 2.1.2.2). Catalysed by phosphoribosylglycinamide formyltransferase 1: UL82_08485.
  5'-Phosphoribosyl-N-formylglycinamide <=> 2-(Formamido)-N1-(5'-phosphoribosyl)acetamidine. ATP + 5'-Phosphoribosyl-N-formylglycinamide + L-Glutamine + H2O <=> ADP + Orthophosphate + 2-(Formamido)-N1-(5'-phosphoribosyl)acetamidine + L-Glutamate (R04463, EC 6.3.5.3). Catalysed by phosphoribosylformylglycinamidine synthase subunit PurS: UL82_02800; phosphoribosylformylglycinamidine synthase subunit PurQ / glutaminase: purQ; phosphoribosylformylglycinamidine synthase subunit PurL: purL (UL82_02810).
  2-(Formamido)-N1-(5'-phosphoribosyl)acetamidine <=> Aminoimidazole ribotide. ATP + 2-(Formamido)-N1-(5'-phosphoribosyl)acetamidine <=> ADP + Orthophosphate + Aminoimidazole ribotide (R04208, EC 6.3.3.1). Catalysed by phosphoribosylformylglycinamidine cyclo-ligase: purM (UL82_02840).
  Aminoimidazole ribotide <=> 5-Carboxyamino-1-(5-phospho-D-ribosyl)imidazole. ATP + Aminoimidazole ribotide + HCO3- <=> ADP + Orthophosphate + 5-Carboxyamino-1-(5-phospho-D-ribosyl)imidazole (R07404, EC 6.3.4.18). Catalysed by 5-(carboxyamino)imidazole ribonucleotide synthase: purK (UL82_02305).
  5-Carboxyamino-1-(5-phospho-D-ribosyl)imidazole <=> 1-(5-Phospho-D-ribosyl)-5-amino-4-imidazolecarboxylate (R07405, EC 5.4.99.18). Catalysed by 5-(carboxyamino)imidazole ribonucleotide mutase: purE (UL82_02310).
  1-(5-Phospho-D-ribosyl)-5-amino-4-imidazolecarboxylate <=> 1-(5'-Phosphoribosyl)-5-amino-4-(N-succinocarboxamide)-imidazole. ATP + 1-(5-Phospho-D-ribosyl)-5-amino-4-imidazolecarboxylate + L-Aspartate <=> ADP + Orthophosphate + 1-(5'-Phosphoribosyl)-5-amino-4-(N-succinocarboxamide)-imidazole (R04591, EC 6.3.2.6). Catalysed by phosphoribosylaminoimidazole-succinocarboxamide synthase: purC (UL82_02790).
  1-(5'-Phosphoribosyl)-5-amino-4-(N-succinocarboxamide)-imidazole <=> 1-(5'-Phosphoribosyl)-5-amino-4-imidazolecarboxamide. 1-(5'-Phosphoribosyl)-5-amino-4-(N-succinocarboxamide)-imidazole <=> Fumarate + 1-(5'-Phosphoribosyl)-5-amino-4-imidazolecarboxamide (R04559, EC 4.3.2.2). Catalysed by adenylosuccinate lyase: purB (UL82_02785).
  1-(5'-Phosphoribosyl)-5-amino-4-imidazolecarboxamide <=> 1-(5'-Phosphoribosyl)-5-formamido-4-imidazolecarboxamide. 10-Formyltetrahydrofolate + 1-(5'-Phosphoribosyl)-5-amino-4-imidazolecarboxamide <=> Tetrahydrofolate + 1-(5'-Phosphoribosyl)-5-formamido-4-imidazolecarboxamide (R04560, EC 2.1.2.3). Catalysed by phosphoribosylaminoimidazolecarboxamide formyltransferase / IMP cyclohydrolase: purH.
  5'-Phosphoribosylglycinamide <=> 5'-Phosphoribosyl-N-formylglycinamide. Formate + ATP + 5'-Phosphoribosylglycinamide <=> ADP + Orthophosphate + 5'-Phosphoribosyl-N-formylglycinamide (R06974, EC 6.3.1.21). Catalysed by phosphoribosylglycinamide formyltransferase 2: purT (UL82_09390).
  2-Octaprenyl-6-methoxy-1,4-benzoquinone <=> 2-Octaprenyl-3-methyl-6-methoxy-1,4-benzoquinone. 2-Octaprenyl-6-methoxy-1,4-benzoquinone + S-Adenosyl-L-methionine <=> 2-Octaprenyl-3-methyl-6-methoxy-1,4-benzoquinone + S-Adenosyl-L-homocysteine (R04990). Catalysed by demethylmenaquinone methyltransferase / 2-methoxy-6-polyprenyl-1,4-benzoquinol methylase: ubiE.
  Very-long-chain acyl-CoA <=> Very-long-chain alpha-carboxyacyl-CoA. ATP + Very-long-chain acyl-CoA + HCO3- <=> ADP + Orthophosphate + Very-long-chain alpha-carboxyacyl-CoA (R13256, EC 6.4.1.-). Catalysed by acetyl-CoA/propionyl-CoA/long-chain acyl-CoA carboxylase, biotin carboxylase, biotin carboxyl carrier protein: bccA; long-chain acyl-CoA carboxylase carboxyl transferase subunit: pccB (UL82_09920); propionyl-CoA/long-chain acyl-CoA carboxylase carboxyl transferase subunit: UL82_02285, UL82_02290; acyl-CoA carboxylase epsilon subunit: UL82_02280.
  Meromycolic acid <=> Meromycoloyl-[acp Pks13]. ATP + Meromycolic acid + Acyl-carrier protein <=> AMP + Diphosphate + Meromycoloyl-[acp Pks13] (R13274, EC 6.2.1.-). Catalysed by fatty acyl-AMP ligase FadD32: UL82_09930.
  Trehalose mycolic-beta-ketoester <=> Trehalose monomycolate. Trehalose monomycolate + NADP+ <=> Trehalose mycolic-beta-ketoester + NADPH + H+ (R13276). Catalysed by mycolic acid reductase: cmrA (UL82_03250).
  Trehalose monomycolate <=> Trehalose dimycolate + alpha,alpha-Trehalose. 2 Trehalose monomycolate <=> alpha,alpha-Trehalose + Trehalose dimycolate (R13277, EC 2.3.1.122). Catalysed by diacylglycerol O-acyltransferase / trehalose O-mycolyltransferase / mycolyltransferase Ag85: UL82_09950.
  Links Sinigrin and Sinigrin-6-phosphate. Sinigrin + Protein N(pi)-phospho-L-histidine <=> Sinigrin-6-phosphate + Protein histidine (R13791, EC 2.7.1.-). Catalysed by beta-glucoside PTS system EIICBA component: ptsM (UL82_04670), bglF (UL82_10405).
  UDP-glucose <=> D-Glucose 1-phosphate. UTP + D-Glucose 1-phosphate <=> Diphosphate + UDP-glucose (R00289, EC 2.7.7.9). Catalysed by UTP--glucose-1-phosphate uridylyltransferase: galU (UL82_08365).
  D-Fructose <=> D-Fructose 6-phosphate. ATP + D-Fructose <=> ADP + D-Fructose 6-phosphate (R00760, EC 2.7.1.4). Catalysed by fructokinase: UL82_02605.
  Sucrose <=> D-Fructose. Sucrose + H2O <=> D-Fructose + D-Glucose (R00801, EC 3.2.1.20, 3.2.1.26). Catalysed by alpha-glucosidase: UL82_01770, malL (UL82_01775); beta-fructofuranosidase: UL82_01685, scrB (UL82_07740).
  UDP-glucose <=> alpha,alpha'-Trehalose 6-phosphate. UDP-glucose + alpha-D-Glucose 6-phosphate <=> UDP + alpha,alpha'-Trehalose 6-phosphate (R02737, EC 2.4.1.15). Catalysed by trehalose 6-phosphate synthase: otsA (UL82_02700).
  alpha,alpha'-Trehalose 6-phosphate <=> alpha,alpha-Trehalose. alpha,alpha'-Trehalose 6-phosphate + H2O <=> alpha,alpha-Trehalose + Orthophosphate (R02778, EC 3.1.3.12). Catalysed by trehalose 6-phosphate phosphatase: otsB (UL82_02690).
  Prephytoene diphosphate <=> all-trans-Phytoene + Diphosphate (R07270, EC 2.5.1.32). Catalysed by 15-cis-phytoene synthase: UL82_01435.
  Enzyme N6-(dihydrolipoyl)lysine + NAD+ <=> Enzyme N6-(lipoyl)lysine + NADH + H+ (R07618, EC 1.8.1.4). Catalysed by dihydrolipoyl dehydrogenase: lpd.
  Sinigrin-6-phosphate + H2O <=> Allyl isothiocyanate + Sulfate + D-Glucose 6-phosphate (R13792, EC 3.2.1.86). Catalysed by 6-phospho-beta-glucosidase: abgA (UL82_10410).

[Other genes on the map]
  ppsA (UL82_09925): polyketide synthase family protein [K12437]

This pathway is Biosynthesis of secondary metabolites - Corynebacterium kutscheri.
KEGG pathway cku01110

[Modules complete in this genome]
  Valine/isoleucine biosynthesis, pyruvate => valine / 2-oxobutanoate => isoleucine (M00019)
  Cysteine biosynthesis, serine => cysteine (M00021)
  Shikimate pathway, phosphoenolpyruvate + erythrose-4P => chorismate (M00022)
  Tryptophan biosynthesis, chorismate => tryptophan (M00023)
  C10-C20 isoprenoid biosynthesis, bacteria (M00364)
  C10-C20 isoprenoid biosynthesis, archaea (M00365)
  Histidine biosynthesis, PRPP => histidine (M00026)
  Threonine biosynthesis, aspartate => homoserine => threonine (M00018)
  C5 isoprenoid biosynthesis, non-mevalonate pathway (M00096)
  Leucine biosynthesis, 2-oxoisovalerate => 2-oxoisocaproate (M00432)
  dTDP-L-Rha biosynthesis, Glc-1P => dTDP-L-Rha (M00793)
